One subsystem of AGORA 1.03 Eubacterium brachy ATCC 33089, a genome-scale metabolic model of Eubacterium brachy ATCC 33089: 7 reactions and 3 genes.

- LL-2,6-Diaminoheptanedioate + 2-Oxoglutarate ⇌ L-glutamate(1-) + H2O + H+ + 2,3,4,5-Tetrahydrodipicolinate in the cytosol. L,L-diaminopimelate aminotransferase, no gene assigned.
- 2,3-Dihydrodipicolinate + H+ + NADPH ⇌ NADP+ + 2,3,4,5-Tetrahydrodipicolinate in the cytosol. Dihydrodipicolinate reductase (NADPH), reversible, no gene assigned.
- N2-Acetyl-L-aminoadipyl-delta-phosphate + NADPH → N2-Acetyl-L-aminoadipate semialdehyde + NADP+ + phosphate in the cytosol. Lysine biosynthesis AAA pathway 2/AcetylCoA to Lysine, encoded by g.209880.CDS.774.
- LL-2,6-Diaminoheptanedioate ⇌ meso-2,6-Diaminoheptanedioate in the cytosol. diaminopimelate epimerase (EC 5.1.1.7), no gene assigned.
- meso-2,6-Diaminoheptanedioate + H+ → CO2 + L-lysinium(1+) in the cytosol. diaminopimelate decarboxylase (EC 4.1.1.20), encoded by g.209880.CDS.696.
- H+ + L-lysinium(1+) → 1,5-Diaminopentane + CO2 in the cytosol. lysine decarboxylase (EC 4.1.1.18), encoded by g.209880.CDS.382.
- L-2-Amino-6-oxopimelate → H2O + H+ + 2,3,4,5-Tetrahydrodipicolinate in the cytosol. L-2-Amino-6-oxopimelate conversion to 2,3,4,5-Tetrahydrodipicolinate (spontaneous), encoded by unknown gene.

Subsystem: Lysine metabolism